AGORA2 Escherichia coli DEC8A: Purine synthesis
Organism: Escherichia coli DEC8A
13 reactions and 15 genes.

1. adenylsuccinate lyase, EC 4.3.2.2
   N6-(1,2-Dicarboxyethyl)-AMP ⇌ AMP + Fumarate  (cytosol)
   Genes: (WP_000423729.1 or ECDEC8A_RS19450) or (ECDEC8A_RS19450 or WP_000423729.1)

2. adenylosuccinate lyase, EC 4.3.2.2
   (S)-2-[5-Amino-1-(5-phospho-D-ribosyl)imidazole-4-carboxamido]succinate ⇌ 5-Amino-1-(5-Phospho-D-ribosyl)imidazole-4-carboxamide + Fumarate  (cytosol)
   Genes: (ECDEC8A_RS19450 or WP_000423729.1) or (WP_000423729.1 or ECDEC8A_RS19450)

3. Phosphoribosylaminoimidazolecarboxamide Formyltransferase, EC 2.1.2.3
   10-Formyltetrahydrofolate + 5-Amino-1-(5-Phospho-D-ribosyl)imidazole-4-carboxamide ⇌ 5-Formamido-1-(5-phospho-D-ribosyl)imidazole-4-carboxamide + 5,6,7,8-Tetrahydrofolate  (cytosol)
   Genes: 868170.3.4699_12.peg

4. IMP Cyclohydrolase, EC 2.1.2.3, 3.5.4.10
   H2O + IMP ⇌ 5-Formamido-1-(5-phospho-D-ribosyl)imidazole-4-carboxamide  (cytosol)
   Genes: 868170.3.4699_12.peg

5. Glutamine Phosphoribosyldiphosphate Amidotransferase, EC 2.4.2.14
   L-glutamine + H2O + 5-Phospho-alpha-D-ribose 1-diphosphate → L-glutamate + Diphosphate + 5-Phospho-beta-D-ribosylamine  (cytosol)
   Genes: 868170.3.2835.peg

6. phosphoribosylglycinamide synthetase, EC 6.3.4.13
   ATP + Glycine + 5-Phospho-beta-D-ribosylamine → ADP + N1-(5-Phospho-D-ribosyl)glycinamide + H+ + phosphate  (cytosol)
   Genes: 868170.3.4698.peg

7. phosphoribosylglycinamide formyltransferase, irreversible, EC 2.1.2.2
   10-Formyltetrahydrofolate + N1-(5-Phospho-D-ribosyl)glycinamide → N2-Formyl-N1-(5-phospho-D-ribosyl)glycinamide + H+ + 5,6,7,8-Tetrahydrofolate  (cytosol)
   Genes: 868170.3.2263_4.peg or 868170.3.3013_3.peg

8. Phosphoribosylformylglycinamidine Synthase, EC 6.3.5.3
   ATP + N2-Formyl-N1-(5-phospho-D-ribosyl)glycinamide + L-glutamine + H2O → ADP + 2-(Formamido)-N1-(5-phospho-D-ribosyl)acetamidine + L-glutamate + H+ + phosphate  (cytosol)
   Genes: 868170.3.3076_5_6.peg or 868170.3.3076_5_6.peg or 868170.3.3077_5_6.peg or 868170.3.3077_5_6.peg

9. phosphoribosylaminoimidazole synthase, EC 6.3.3.1
   ATP + 2-(Formamido)-N1-(5-phospho-D-ribosyl)acetamidine → ADP + 5-amino-1-(5-phospho-D-ribosyl)imidazole + 2 H+ + phosphate  (cytosol)
   Genes: 868170.3.3012_8.peg

10. Phosphoribosylaminoimidazole carboxylase, EC 4.1.1.21
   5-amino-1-(5-phospho-D-ribosyl)imidazole + ATP + Bicarbonate → 5-amino-1-(5-phospho-D-ribosyl)imidazole-4-carboxylate + ADP + H+ + phosphate  (cytosol)
   Genes: 868170.3.683_9.peg

11. phosphoribosylaminoimidazolesuccinocarboxamide synthase, EC 6.3.2.6
   5-amino-1-(5-phospho-D-ribosyl)imidazole-4-carboxylate + L-aspartate + ATP → (S)-2-[5-Amino-1-(5-phospho-D-ribosyl)imidazole-4-carboxamido]succinate + ADP + H+ + phosphate  (cytosol)
   Genes: 868170.3.2987_10.peg

12. GAR transformylase-T, EC 2.1.2.-
   ATP + Formate + N1-(5-Phospho-D-ribosyl)glycinamide → ADP + N2-Formyl-N1-(5-phospho-D-ribosyl)glycinamide + H+ + phosphate  (cytosol)
   Genes: ECDEC8A_RS15785 or WP_000173494.1

13. Insosine Kinase, EC 2.7.1.73
   ATP + Inosine → ADP + H+ + IMP  (cytosol)
   Genes: ECDEC8A_RS22760

Genes: WP_000423729.1, ECDEC8A_RS19450, 868170.3.4699_12.peg, 868170.3.683_9.peg, 868170.3.2263_4.peg, 868170.3.3013_3.peg, ECDEC8A_RS15785, WP_000173494.1, 868170.3.2835.peg, ECDEC8A_RS22760, 868170.3.4698.peg, 868170.3.3012_8.peg, 868170.3.2987_10.peg, 868170.3.3076_5_6.peg, 868170.3.3077_5_6.peg